# Ubiquinone and other terpenoid-quinone biosynthesis - Staphylococcus aureus Bmb9393 (MRSA)
KEGG pathway saur00130
Organism: Staphylococcus aureus Bmb9393 (MRSA) (Prokaryotes > Bacteria > Bacilli > Staphylococcus)
Genes are placed on KEGG's reference pathway by orthology. The organism may not use every step.
Class: Metabolism > Metabolism of cofactors and vitamins

Menaquinone biosynthesis, chorismate (+ polyprenyl-PP) => menaquinol (module M00116, complete in this genome):
1) Chorismate <=> Isochorismate (R01717, EC 5.4.4.2). Catalysed by menaquinone-specific isochorismate synthase: SABB_01008.
2) Isochorismate => 2-Succinyl-5-enolpyruvyl-6-hydroxy-3-cyclohexene-1-carboxylate. Isochorismate + 2-Oxoglutarate <=> 2-Succinyl-5-enolpyruvyl-6-hydroxy-3-cyclohexene-1-carboxylate + CO2 (R08165, EC 2.2.1.9). Catalysed by 2-succinyl-5-enolpyruvyl-6-hydroxy-3-cyclohexene-1-carboxylate synthase: menD (SABB_01009).
3) 2-Succinyl-5-enolpyruvyl-6-hydroxy-3-cyclohexene-1-carboxylate => (1R,6R)-6-Hydroxy-2-succinylcyclohexa-2,4-diene-1-carboxylate. 2-Succinyl-5-enolpyruvyl-6-hydroxy-3-cyclohexene-1-carboxylate <=> (1R,6R)-6-Hydroxy-2-succinylcyclohexa-2,4-diene-1-carboxylate + Pyruvate (R08166, EC 4.2.99.20). Catalysed by 2-succinyl-6-hydroxy-2,4-cyclohexadiene-1-carboxylate synthase: SABB_03583.
4) (1R,6R)-6-Hydroxy-2-succinylcyclohexa-2,4-diene-1-carboxylate => 2-Succinylbenzoate. 2-Succinylbenzoate + H2O <=> (1R,6R)-6-Hydroxy-2-succinylcyclohexa-2,4-diene-1-carboxylate (R04031, EC 4.2.1.113). Catalysed by o-succinylbenzoate synthase: menC (SABB_01918).
5) 2-Succinylbenzoate => 2-Succinylbenzoyl-CoA. ATP + 2-Succinylbenzoate + CoA <=> AMP + Diphosphate + 2-Succinylbenzoyl-CoA (R04030, EC 6.2.1.26). Catalysed by o-succinylbenzoate---CoA ligase: menE (SABB_01919).
6) 2-Succinylbenzoyl-CoA <=> 1,4-Dihydroxy-2-naphthoyl-CoA. 2-Succinylbenzoyl-CoA <=> 1,4-Dihydroxy-2-naphthoyl-CoA + H2O (R07263, EC 4.1.3.36). Catalysed by naphthoate synthase: menB (SABB_01011).
7) 1,4-Dihydroxy-2-naphthoyl-CoA => 1,4-Dihydroxy-2-naphthoate. 1,4-Dihydroxy-2-naphthoyl-CoA + H2O <=> 1,4-Dihydroxy-2-naphthoate + CoA (R07262, EC 3.1.2.28). Catalysed by 1,4-dihydroxy-2-naphthoyl-CoA hydrolase: SABB_02644.
8) 1,4-Dihydroxy-2-naphthoate + all-trans-Polyprenyl diphosphate => Demethylmenaquinol. all-trans-Polyprenyl diphosphate + 1,4-Dihydroxy-2-naphthoate <=> Demethylmenaquinol + Diphosphate + CO2 (R10757, EC 2.5.1.74). Catalysed by 1,4-dihydroxy-2-naphthoate polyprenyltransferase: menA (SABB_01007).
9) Demethylmenaquinol => Menaquinol. Demethylmenaquinol + S-Adenosyl-L-methionine <=> Menaquinol + S-Adenosyl-L-homocysteine (R09736, EC 2.1.1.163). Catalysed by demethylmenaquinone methyltransferase / 2-methoxy-6-polyprenyl-1,4-benzoquinol methylase: ubiE (SABB_00046).

Further reactions:
  2-Methoxy-6-all-trans-polyprenyl-1,4-benzoquinol => 5-Methoxy-2-methyl-3-(all-trans-polyprenyl)benzene-1,4-diol. S-Adenosyl-L-methionine + 2-Methoxy-6-all-trans-polyprenyl-1,4-benzoquinol <=> S-Adenosyl-L-homocysteine + 5-Methoxy-2-methyl-3-(all-trans-polyprenyl)benzene-1,4-diol (R09737, EC 2.1.1.201). Catalysed by demethylmenaquinone methyltransferase / 2-methoxy-6-polyprenyl-1,4-benzoquinol methylase: ubiE.
  2-Polyprenyl-6-methoxy-1,4-benzoquinone + S-Adenosyl-L-methionine <=> 2-Polyprenyl-3-methyl-6-methoxy-1,4-benzoquinone + S-Adenosyl-L-homocysteine (R08774). Catalysed by demethylmenaquinone methyltransferase / 2-methoxy-6-polyprenyl-1,4-benzoquinol methylase: ubiE.

Modules complete in this genome:
  Menaquinone biosynthesis, chorismate (+ polyprenyl-PP) => menaquinol (M00116)
